Glycolysis / Gluconeogenesis in an organism or community that the file does not name
Subsystem of iHQW-TK (6) (AlCenme1/SM-GSMM-H.walsbyi), a genome-scale metabolic model of an organism or community that the file does not name. It holds 17 reactions and 23 genes.
The model file names no subsystems; reactions are grouped by the subsystem or pathway that their identifiers have in BiGG, VMH, KEGG or MetaCyc, so a group may be only a fragment of its pathway.

1. Alcohol dehydrogenase (ethanol, NADP), EC 1.1.1.1, 1.1.1.184, 1.1.1.2, 1.1.1.21, 1.1.1.71
   Ethanol + NADP+ <=> Acetaldehyde + H+ + NADPH  (cytosol)
   Genes: WP_011570941.1 or WP_011571005.1 or WP_011572817.1 or WP_014556078.1

2. Enolase, EC 4.2.1.11
   D-Glycerate 2-phosphate <=> H2O + Phosphoenolpyruvate  (cytosol)
   Genes: WP_011572149.1

3. Pyruvate kinase, EC 2.7.1.40
   ADP + H+ + Phosphoenolpyruvate => ATP + Pyruvate  (cytosol)
   Genes: WP_011570853.1

4. L-lactate dehydrogenase, EC 1.1.1.27
   L-Lactate + NAD+ <=> H+ + NADH + Pyruvate  (cytosol)
   Genes: WP_011572649.1

5. Pyruvate dehydrogenase, EC 1.2.1.-, 1.2.1.51, 1.2.4.1, 1.8.1.4, 2.3.1.12
   CoA + NAD+ + Pyruvate => Acetyl-CoA + CO2 + NADH  (cytosol)
   Genes: WP_011570382.1

6. Phosphoenolpyruvate synthase, EC 2.7.9.2
   ATP + H2O + Pyruvate => AMP + 2 H+ + Phosphoenolpyruvate + Phosphate  (cytosol)
   Genes: WP_011570850.1

7. Fructose-bisphosphate aldolase, EC 4.1.2.13
   D-Fructose 1,6-bisphosphate <=> Dihydroxyacetone phosphate + Glyceraldehyde 3-phosphate  (cytosol)
   Genes: WP_011570451.1 or WP_011571933.1

8. Triose-phosphate isomerase, EC 5.3.1.1
   Dihydroxyacetone phosphate <=> Glyceraldehyde 3-phosphate  (cytosol)
   Genes: WP_011572555.1

9. Glyceraldehyde-3-phosphate dehydrogenase, EC 1.2.1.12, 1.2.1.59
   Glyceraldehyde 3-phosphate + NAD+ + Phosphate <=> 3-Phospho-D-glyceroyl phosphate + H+ + NADH  (cytosol)
   Genes: WP_011570644.1 or WP_048066932.1

10. Glyceraldehyde-3-phosphate dehydrogenase (NAD(P)+) (phosphorylating), EC 1.2.1.13, 1.2.1.59
   3-Phospho-D-glyceroyl phosphate + H+ + NADPH => Glyceraldehyde 3-phosphate + NADP+ + Phosphate  (cytosol)
   Genes: WP_011570644.1 or WP_048066932.1

11. Phosphoglycerate kinase, EC 2.7.2.3
   3-Phospho-D-glycerate + ATP <=> 3-Phospho-D-glyceroyl phosphate + ADP  (cytosol)
   Genes: WP_011570678.1

12. Fructose-bisphosphatase, EC 3.1.3.11
   D-Fructose 1,6-bisphosphate + H2O => D-Fructose 6-phosphate + Phosphate  (cytosol)
   Genes: WP_011572015.1 or WP_048066976.1

13. Glucose-6-phosphate isomerase, EC 5.3.1.9
   D-Glucose 6-phosphate <=> D-Fructose 6-phosphate  (cytosol)
   Genes: WP_011572308.1

14. Glucose-1-phosphate adenylyltransferase, EC 2.7.7.27
   ATP + D-Glucose 1-phosphate + H+ => ADPglucose + Diphosphate  (cytosol)
   Genes: WP_011570948.1

15. Phosphoglycerate mutase, EC 5.4.2.1, 5.4.2.11, 5.4.2.12
   D-Glycerate 2-phosphate <=> 3-Phospho-D-glycerate  (cytosol)
   Genes: WP_011572002.1 or WP_011572699.1

16. Glucose-6-phosphate phosphatase, EC 3.1.3.58, 3.1.3.9
   D-Glucose 6-phosphate + H2O => D-Glucose + Phosphate  (cytosol)
   Genes: WP_011571903.1

17. Hexokinase (D-glucose:ATP), EC 2.7.1.1, 2.7.1.2
   ATP + D-Glucose => ADP + D-Glucose 6-phosphate + H+  (cytosol)
   Genes: WP_011572315.1